Pathway: Biosynthesis of secondary metabolites - Corynebacterium diphtheriae NCTC11397 (part 2 of 2)
KEGG pathway cdip01110
Organism: Corynebacterium diphtheriae NCTC11397 (Prokaryotes > Bacteria > Actinomycetota > Corynebacterium)
Projected from a reference pathway through KEGG orthologs, so not all of it need apply to this organism.

Further reactions:
trans,trans-Farnesyl diphosphate <=> di-trans,poly-cis-Undecaprenyl diphosphate. trans,trans-Farnesyl diphosphate + 8 Isopentenyl diphosphate <=> di-trans,poly-cis-Undecaprenyl diphosphate + 8 Diphosphate (R06447, EC 2.5.1.31). Catalysed by undecaprenyl diphosphate synthase: uppS (ERS451417_01728).
Acetyl-CoA <=> Malonyl-CoA. ATP + Acetyl-CoA + HCO3- <=> ADP + Orthophosphate + Malonyl-CoA (R00742, EC 6.4.1.2). Catalysed by acetyl-CoA/propionyl-CoA/long-chain acyl-CoA carboxylase, biotin carboxylase, biotin carboxyl carrier protein: accBC (ERS451417_00582).
Acetaldehyde <=> Acetate. Acetaldehyde + NADP+ + H2O <=> Acetate + NADPH + H+ (R00711, EC 1.2.1.-). Catalysed by aldehyde dehydrogenase: aldA (ERS451417_02140).
Phosphoenolpyruvate + Glycerone <=> Pyruvate + Glycerone phosphate (R01012, EC 2.7.1.121). Catalysed by phosphoenolpyruvate---glycerone phosphotransferase subunit DhaK: dhaK (ERS451417_02360).
Pyruvate <=> Phosphoenolpyruvate. ATP + Pyruvate <=> ADP + Phosphoenolpyruvate (R00200, EC 2.7.1.40). Catalysed by pyruvate kinase: pyk (ERS451417_01575).
Pyruvate <=> Acetyl-CoA. Pyruvate + CoA + NAD+ <=> Acetyl-CoA + CO2 + NADH + H+ (R00209, EC 1.2.1.104). Catalysed by pyruvate dehydrogenase E1 component: aceE (ERS451417_01700); dihydrolipoyl dehydrogenase: lpd; pyruvate dehydrogenase E2 component (dihydrolipoyllysine-residue acetyltransferase): sucB (ERS451417_01663).
Oxaloacetate <=> Phosphoenolpyruvate. GTP + Oxaloacetate <=> GDP + Phosphoenolpyruvate + CO2 (R00431, EC 4.1.1.32). Catalysed by phosphoenolpyruvate carboxykinase (GTP): pckG (ERS451417_02210).
Oxaloacetate <=> Phosphoenolpyruvate. ITP + Oxaloacetate <=> IDP + Phosphoenolpyruvate + CO2 (R00726, EC 4.1.1.32). Catalysed by phosphoenolpyruvate carboxykinase (GTP): pckG.
L-Tyrosine <=> 3-(4-Hydroxyphenyl)pyruvate. L-Tyrosine + 2-Oxoglutarate <=> 3-(4-Hydroxyphenyl)pyruvate + L-Glutamate (R00734, EC 2.6.1.9). Catalysed by histidinol-phosphate aminotransferase: pat, hisC, cobC.
Isopentenyl diphosphate + Geranyl diphosphate <=> 2-cis,6-trans-Farnesyl diphosphate. Geranyl diphosphate + Isopentenyl diphosphate <=> 2-cis,6-trans-Farnesyl diphosphate + Diphosphate (R08528, EC 2.5.1.68). Catalysed by short-chain Z-isoprenyl diphosphate synthase: uppS1 (ERS451417_00833).
Dimethylallyl diphosphate <=> tRNA containing 6-isopentenyladenosine. Dimethylallyl diphosphate + tRNA adenine <=> Diphosphate + tRNA containing 6-isopentenyladenosine (R01122, EC 2.5.1.75). Catalysed by tRNA dimethylallyltransferase: miaA (ERS451417_01466).
Dimethylallyl diphosphate <=> 1-Hydroxy-2-methyl-2-butenyl 4-diphosphate. Dimethylallyl diphosphate + 2 Oxidized ferredoxin + H2O <=> 1-Hydroxy-2-methyl-2-butenyl 4-diphosphate + 2 Reduced ferredoxin + 2 H+ (R08210, EC 1.17.7.4). Catalysed by 4-hydroxy-3-methylbut-2-en-1-yl diphosphate reductase: ispH.
2,3-Dihydroxybenzoate <=> Enterochelin. 6 ATP + 3 2,3-Dihydroxybenzoate + 3 L-Serine <=> Enterochelin + 6 AMP + 6 Diphosphate (R07644, EC 6.3.2.14). Catalysed by enterobactin synthetase component D / holo-[acyl-carrier protein] synthase: pptA (ERS451417_01497).
(S)-2-Acetolactate <=> (R)-Acetoin. (S)-2-Acetolactate <=> (R)-Acetoin + CO2 (R02948, EC 4.1.1.5). Catalysed by acetolactate decarboxylase: alsD (ERS451417_00893).
L-Valine <=> 3-Methyl-2-oxobutanoic acid. L-Valine + Pyruvate <=> 3-Methyl-2-oxobutanoic acid + L-Alanine (R01215, EC 2.6.1.66). Catalysed by alanine-synthesizing transaminase: alaT (ERS451417_02173).
2-Oxoglutarate <=> Succinyl-CoA. 2-Oxoglutarate + CoA + NAD+ <=> Succinyl-CoA + CO2 + NADH + H+ (R08549, EC 1.2.1.105). Catalysed by dihydrolipoyl dehydrogenase: lpd; multifunctional 2-oxoglutarate metabolism enzyme: sucA (ERS451417_00905).
L-Glutamate <=> L-Glutamyl 5-phosphate. ATP + L-Glutamate <=> ADP + L-Glutamyl 5-phosphate (R00239, EC 2.7.2.11). Catalysed by glutamate 5-kinase: proB (ERS451417_01793).
L-Glutamate <=> N-Acetyl-L-glutamate. Acetyl-CoA + L-Glutamate <=> CoA + N-Acetyl-L-glutamate (R00259, EC 2.3.1.1). Catalysed by glutamate N-acetyltransferase / amino-acid N-acetyltransferase: argJ (ERS451417_01161); N-acetylglutamate synthase: ERS451417_02049.
N-Acetyl-L-glutamate <=> N-Acetyl-L-glutamate 5-phosphate. ATP + N-Acetyl-L-glutamate <=> ADP + N-Acetyl-L-glutamate 5-phosphate (R02649, EC 2.7.2.8). Catalysed by acetylglutamate kinase: argB (ERS451417_01162).
Uroporphyrinogen I <=> Coproporphyrinogen I. Uroporphyrinogen I <=> Coproporphyrinogen I + 4 CO2 (R04972, EC 4.1.1.37). Catalysed by uroporphyrinogen decarboxylase: hemE.
Coproporphyrinogen III <=> Coproporphyrin III. Coproporphyrinogen III + 3 Oxygen <=> Coproporphyrin III + 3 Hydrogen peroxide (R04178, EC 1.3.3.15). Catalysed by protoporphyrinogen/coproporphyrinogen III oxidase: hemG.
Protoporphyrin <=> Magnesium protoporphyrin. ATP + Protoporphyrin + Magnesium cation + H2O <=> ADP + Orthophosphate + Magnesium protoporphyrin + 2 H+ (R03877, EC 6.6.1.1). Catalysed by magnesium chelatase subunit I: chlI2 (ERS451417_01516).
Heme <=> Heme O. Heme + H2O + trans,trans-Farnesyl diphosphate <=> Heme O + Diphosphate (R07411, EC 2.5.1.141). Catalysed by heme o synthase: ctaB (ERS451417_01301).
Heme O <=> Heme A. Heme O + H2O + 2 Acceptor <=> Heme A + 2 Reduced acceptor (R07412, EC 1.17.99.9). Catalysed by heme a synthase: ctaA (ERS451417_01300).
Heme <=> Biliverdin. Heme + 6 Reduced ferredoxin + 3 Oxygen + 6 H+ <=> Biliverdin + Fe2+ + CO + 6 Oxidized ferredoxin + 3 H2O (R11579, EC 1.14.15.20). Catalysed by heme oxygenase (biliverdin-producing, ferredoxin): hmuO (ERS451417_01679).
3-Phospho-D-glycerate <=> 3-Phospho-D-glyceroyl phosphate. ATP + 3-Phospho-D-glycerate <=> ADP + 3-Phospho-D-glyceroyl phosphate (R01512, EC 2.7.2.3). Catalysed by phosphoglycerate kinase: pgk (ERS451417_01309).
3-Phospho-D-glycerate <=> 3-Phosphonooxypyruvate. 3-Phospho-D-glycerate + NAD+ <=> 3-Phosphonooxypyruvate + NADH + H+ (R01513, EC 1.1.1.95). Catalysed by D-3-phosphoglycerate dehydrogenase / 2-oxoglutarate reductase: serA (ERS451417_01014).
L-Serine <=> Pyruvate. L-Serine <=> Pyruvate + Ammonia (R00220, EC 4.3.1.17, 4.3.1.19). Catalysed by L-serine dehydratase: sdaA (ERS451417_00413), sdaB (ERS451417_01360); threonine dehydratase: ilvA (ERS451417_01601).
L-Serine <=> O-Phospho-L-serine. O-Phospho-L-serine + H2O <=> L-Serine + Orthophosphate (R00582, EC 3.1.3.3). Catalysed by phosphoserine phosphatase: serB_3 (ERS451417_01863).
O-Phospho-L-serine <=> 3-Phosphonooxypyruvate. O-Phospho-L-serine + 2-Oxoglutarate <=> 3-Phosphonooxypyruvate + L-Glutamate (R04173, EC 2.6.1.52). Catalysed by phosphoserine aminotransferase: serC (ERS451417_00712).
L-Cystathionine <=> L-Homocysteine. L-Cystathionine + H2O <=> L-Homocysteine + Ammonia + Pyruvate (R01286, EC 4.4.1.13). Catalysed by cysteine-S-conjugate beta-lyase: aecD (ERS451417_01753).
L-Homocysteine <=> L-Methionine. 5-Methyltetrahydrofolate + L-Homocysteine <=> Tetrahydrofolate + L-Methionine (R00946, EC 2.1.1.13). Catalysed by 5-methyltetrahydrofolate--homocysteine methyltransferase: metH (ERS451417_01259).
2-(2'-Methylthio)ethylmalic acid <=> 3-(2'-Methylthio)ethylmalic acid (R08620, EC 4.2.1.170). Catalysed by 3-isopropylmalate/(R)-2-methylmalate dehydratase large subunit: leuC.
2-Oxo-5-methylthiopentanoic acid <=> Homomethionine. 2-Oxo-5-methylthiopentanoic acid + L-Amino acid <=> Homomethionine + 2-Oxo acid (R08622, EC 2.6.1.-). Catalysed by branched-chain amino acid aminotransferase: ilvE.
D-Glycerate <=> 2-Phospho-D-glycerate. D-Glycerate + ATP <=> 2-Phospho-D-glycerate + ADP (R08572, EC 2.7.1.165). Catalysed by glycerate 2-kinase: glxK (ERS451417_01570).
2-Phospho-D-glycerate <=> Phosphoenolpyruvate. 2-Phospho-D-glycerate <=> Phosphoenolpyruvate + H2O (R00658, EC 4.2.1.11). Catalysed by enolase 1/2/3: eno (ERS451417_00818).
2-Phospho-D-glycerate <=> 3-Phospho-D-glycerate (R01518, EC 5.4.2.11). Catalysed by 2,3-bisphosphoglycerate-dependent phosphoglycerate mutase: gpmA (ERS451417_00311).
Ammonia <=> L-Glutamine. L-Glutamine + H2O <=> L-Glutamate + Ammonia (R00256, EC 6.3.5.5). Catalysed by carbamoyl-phosphate synthase large subunit: carB; carbamoyl-phosphate synthase small subunit: carA.
L-Proline <=> (S)-1-Pyrroline-5-carboxylate. L-Proline + NAD+ <=> (S)-1-Pyrroline-5-carboxylate + NADH + H+ (R01248, EC 1.5.1.2). Catalysed by pyrroline-5-carboxylate reductase: proC (ERS451417_00317).
L-Proline <=> (S)-1-Pyrroline-5-carboxylate. L-Proline + NADP+ <=> (S)-1-Pyrroline-5-carboxylate + NADPH + H+ (R01251, EC 1.5.1.2). Catalysed by pyrroline-5-carboxylate reductase: proC.
ATP + Glycerol <=> ADP + sn-Glycerol 3-phosphate (R00847, EC 2.7.1.30). Catalysed by glycerol kinase: glpK (ERS451417_02257).
Links sn-Glycerol 3-phosphate and Glycerol. sn-Glycerol 3-phosphate + H2O <=> Glycerol + Orthophosphate (R00841, EC 3.1.3.21). Catalysed by glycerol-1-phosphatase: nagD_1 (ERS451417_01175).
Phosphatidate <=> CDP-diacylglycerol. CTP + Phosphatidate <=> Diphosphate + CDP-diacylglycerol (R01799, EC 2.7.7.41). Catalysed by phosphatidate cytidylyltransferase: cdsA (ERS451417_01529).
Phosphatidate <=> 1-Acyl-sn-glycerol 3-phosphate. Phosphatidate + CoA <=> 1-Acyl-sn-glycerol 3-phosphate + Acyl-CoA (R02241, EC 2.3.1.51). Catalysed by 1-acyl-sn-glycerol-3-phosphate acyltransferase: plsC (ERS451417_01642).
Links Triacylglycerol and 1,2-Diacyl-sn-glycerol. Triacylglycerol + CoA <=> 1,2-Diacyl-sn-glycerol + Acyl-CoA (R02251, EC 2.3.1.20). Catalysed by diacylglycerol O-acyltransferase / trehalose O-mycolyltransferase / mycolyltransferase Ag85: cmtB (ERS451417_02229).
ADP <=> ATP. ATP + NDP <=> ADP + Nucleoside triphosphate (R00331, EC 2.7.4.6). Catalysed by nucleoside-diphosphate kinase: ndk (ERS451417_01799).
L-Glutamate 5-semialdehyde <=> L-Glutamyl 5-phosphate. L-Glutamate 5-semialdehyde + Orthophosphate + NADP+ <=> L-Glutamyl 5-phosphate + NADPH + H+ (R03313, EC 1.2.1.41). Catalysed by glutamate-5-semialdehyde dehydrogenase: proA (ERS451417_01792).
N-Acetyl-L-glutamate 5-semialdehyde <=> N-Acetyl-L-glutamate 5-phosphate. N-Acetyl-L-glutamate 5-semialdehyde + Orthophosphate + NADP+ <=> N-Acetyl-L-glutamate 5-phosphate + NADPH + H+ (R03443, EC 1.2.1.38). Catalysed by N-acetyl-gamma-glutamyl-phosphate reductase: argC (ERS451417_01160).
sn-Glycerol 3-phosphate <=> Glycerone phosphate. sn-Glycerol 3-phosphate + NAD+ <=> Glycerone phosphate + NADH + H+ (R00842, EC 1.1.1.94). Catalysed by glycerol-3-phosphate dehydrogenase (NAD(P)+): gpsA (ERS451417_01045).
sn-Glycerol 3-phosphate <=> Glycerone phosphate. sn-Glycerol 3-phosphate + NADP+ <=> Glycerone phosphate + NADPH + H+ (R00844, EC 1.1.1.94). Catalysed by glycerol-3-phosphate dehydrogenase (NAD(P)+): gpsA.
sn-Glycerol 3-phosphate <=> Glycerone phosphate. sn-Glycerol 3-phosphate + FAD <=> Glycerone phosphate + FADH2 (R00848, EC 1.1.5.3). Catalysed by glycerol-3-phosphate dehydrogenase: glpD (ERS451417_02259).
D-Ribulose 5-phosphate <=> D-Xylulose 5-phosphate (R01529, EC 5.1.3.1). Catalysed by ribulose-phosphate 3-epimerase: rpe (ERS451417_01320).
2-Polyprenyl-6-methoxy-1,4-benzoquinone <=> 2-Polyprenyl-3-methyl-6-methoxy-1,4-benzoquinone. 2-Polyprenyl-6-methoxy-1,4-benzoquinone + S-Adenosyl-L-methionine <=> 2-Polyprenyl-3-methyl-6-methoxy-1,4-benzoquinone + S-Adenosyl-L-homocysteine (R08774). Catalysed by demethylmenaquinone methyltransferase / 2-methoxy-6-polyprenyl-1,4-benzoquinol methylase: ubiE.
D-Fructose 6-phosphate <=> D-Fructose 1,6-bisphosphate. ATP + D-Fructose 6-phosphate <=> ADP + D-Fructose 1,6-bisphosphate (R00756, EC 2.7.1.11). Catalysed by ATP-dependent phosphofructokinase / diphosphate-dependent phosphofructokinase: pfkA (ERS451417_00998).
D-Fructose 1,6-bisphosphate <=> Glycerone phosphate + D-Glyceraldehyde 3-phosphate (R01068, EC 4.1.2.13). Catalysed by fructose-bisphosphate aldolase, class II: fda (ERS451417_02120).
D-Glyceraldehyde 3-phosphate <=> Glycerone phosphate (R01015, EC 5.3.1.1). Catalysed by triosephosphate isomerase (TIM): tpi (ERS451417_01308).
D-Glyceraldehyde 3-phosphate <=> 3-Phospho-D-glyceroyl phosphate. D-Glyceraldehyde 3-phosphate + Orthophosphate + NAD+ <=> 3-Phospho-D-glyceroyl phosphate + NADH + H+ (R01061, EC 1.2.1.12). Catalysed by glyceraldehyde 3-phosphate dehydrogenase (phosphorylating): gapB (ERS451417_00794), gapA (ERS451417_01310).
D-Glyceraldehyde 3-phosphate + D-Fructose 6-phosphate <=> D-Erythrose 4-phosphate + D-Xylulose 5-phosphate. D-Fructose 6-phosphate + D-Glyceraldehyde 3-phosphate <=> D-Erythrose 4-phosphate + D-Xylulose 5-phosphate (R01067, EC 2.2.1.1). Catalysed by transketolase: tkt (ERS451417_01302).
D-Glyceraldehyde 3-phosphate + Sedoheptulose 7-phosphate <=> D-Xylulose 5-phosphate + D-Ribose 5-phosphate. Sedoheptulose 7-phosphate + D-Glyceraldehyde 3-phosphate <=> D-Ribose 5-phosphate + D-Xylulose 5-phosphate (R01641, EC 2.2.1.1). Catalysed by transketolase: tkt.
D-Ribose 5-phosphate <=> 5-Phospho-alpha-D-ribose 1-diphosphate. ATP + D-Ribose 5-phosphate <=> AMP + 5-Phospho-alpha-D-ribose 1-diphosphate (R01049, EC 2.7.6.1). Catalysed by ribose-phosphate pyrophosphokinase: prsA (ERS451417_00803).
D-Ribose 5-phosphate <=> D-Ribulose 5-phosphate (R01056, EC 5.3.1.6). Catalysed by ribose 5-phosphate isomerase B: rpi (ERS451417_01814).
D-Glyceraldehyde 3-phosphate + Sedoheptulose 7-phosphate <=> D-Erythrose 4-phosphate + D-Fructose 6-phosphate. Sedoheptulose 7-phosphate + D-Glyceraldehyde 3-phosphate <=> D-Erythrose 4-phosphate + D-Fructose 6-phosphate (R08575, EC 2.2.1.2). Catalysed by transaldolase: tal (ERS451417_01303).
D-Fructose 6-phosphate <=> D-Fructose 1,6-bisphosphate. D-Fructose 1,6-bisphosphate + H2O <=> D-Fructose 6-phosphate + Orthophosphate (R00762, EC 3.1.3.11). Catalysed by fructose-1,6-bisphosphatase II: fbp (ERS451417_00843).
D-Fructose 6-phosphate <=> D-Fructose 1,6-bisphosphate. Diphosphate + D-Fructose 6-phosphate <=> Orthophosphate + D-Fructose 1,6-bisphosphate (R00764, EC 2.7.1.90). Catalysed by ATP-dependent phosphofructokinase / diphosphate-dependent phosphofructokinase: pfkA.
2-Oxoadipate <=> Glutaryl-CoA. 2-Oxoadipate + CoA + NAD+ <=> Glutaryl-CoA + CO2 + NADH + H+ (R01933, EC 1.2.1.-). Catalysed by dihydrolipoyl dehydrogenase: lpd.
Indole <=> L-Tryptophan. L-Serine + Indole <=> L-Tryptophan + H2O (R00674, EC 4.2.1.20). Catalysed by tryptophan synthase alpha chain: trpA; tryptophan synthase beta chain: trpB1, trpB2.
Propanoyl-CoA <=> (S)-Methylmalonyl-CoA. ATP + Propanoyl-CoA + HCO3- <=> ADP + Orthophosphate + (S)-Methylmalonyl-CoA (R01859, EC 6.4.1.3). Catalysed by acetyl-CoA/propionyl-CoA/long-chain acyl-CoA carboxylase, biotin carboxylase, biotin carboxyl carrier protein: accBC; propionyl-CoA/long-chain acyl-CoA carboxylase carboxyl transferase subunit: accD1 (ERS451417_00593), pccB1 (ERS451417_00596); acyl-CoA carboxylase epsilon subunit: accE (ERS451417_00592).
Prephenate <=> 3-(4-Hydroxyphenyl)pyruvate. Prephenate + NAD+ <=> 3-(4-Hydroxyphenyl)pyruvate + CO2 + NADH + H+ (R01728, EC 1.3.1.12). Catalysed by prephenate dehydrogenase: tyrA (ERS451417_00163).
Isocitrate <=> Oxalosuccinate. Isocitrate + NADP+ <=> Oxalosuccinate + NADPH + H+ (R01899, EC 1.1.1.42). Catalysed by isocitrate dehydrogenase: icd (ERS451417_00563).
Oxalosuccinate <=> 2-Oxoglutarate. Oxalosuccinate <=> 2-Oxoglutarate + CO2 (R00268, EC 1.1.1.42). Catalysed by isocitrate dehydrogenase: icd.
(S)-Malate <=> Oxaloacetate. (S)-Malate + Quinone <=> Oxaloacetate + Hydroquinone (R00361, EC 1.1.5.4). Catalysed by malate dehydrogenase (quinone): mqo (ERS451417_01517).
(S)-Malate <=> Fumarate. (S)-Malate <=> Fumarate + H2O (R01082, EC 4.2.1.2). Catalysed by fumarate hydratase, class II: fum (ERS451417_00842).
D-Glucose 1-phosphate <=> alpha-D-Glucose 6-phosphate (R00959, EC 5.4.2.2). Catalysed by phosphoglucomutase: pgm (ERS451417_01883).
alpha-D-Glucose 6-phosphate <=> beta-D-Glucose 6-phosphate (R02739, EC 5.1.3.15, 5.3.1.9). Catalysed by glucose-6-phosphate 1-epimerase: yeaD (ERS451417_02369); glucose-6-phosphate isomerase: pgi (ERS451417_00739).
beta-D-Glucose 6-phosphate <=> D-Glucono-1,5-lactone 6-phosphate. beta-D-Glucose 6-phosphate + NADP+ <=> D-Glucono-1,5-lactone 6-phosphate + NADPH + H+ (R02736, EC 1.1.1.363, 1.1.1.49). Catalysed by glucose-6-phosphate 1-dehydrogenase: zwf (ERS451417_01304).
D-Glucono-1,5-lactone 6-phosphate <=> 6-Phospho-D-gluconate. D-Glucono-1,5-lactone 6-phosphate + H2O <=> 6-Phospho-D-gluconate (R02035, EC 3.1.1.31). Catalysed by 6-phosphogluconolactonase: pgl (ERS451417_01306).
6-Phospho-D-gluconate <=> D-Ribulose 5-phosphate. 6-Phospho-D-gluconate + NADP+ <=> D-Ribulose 5-phosphate + CO2 + NADPH + H+ (R01528, EC 1.1.1.44). Catalysed by 6-phosphogluconate dehydrogenase: gnd (ERS451417_01212).
6-Phospho-D-gluconate <=> D-Ribulose 5-phosphate. 6-Phospho-D-gluconate + NAD+ <=> D-Ribulose 5-phosphate + CO2 + NADH + H+ (R10221, EC 1.1.1.343). Catalysed by 6-phosphogluconate dehydrogenase: gnd.
beta-D-Glucose 6-phosphate <=> D-Glucono-1,5-lactone 6-phosphate. beta-D-Glucose 6-phosphate + NAD+ <=> D-Glucono-1,5-lactone 6-phosphate + NADH + H+ (R10907, EC 1.1.1.363). Catalysed by glucose-6-phosphate 1-dehydrogenase: zwf.
alpha-D-Glucose 6-phosphate <=> beta-D-Fructose 6-phosphate (R02740, EC 5.3.1.9). Catalysed by glucose-6-phosphate isomerase: pgi.
alpha-D-Glucose 6-phosphate <=> D-Fructose 6-phosphate (R13199, EC 5.3.1.9). Catalysed by glucose-6-phosphate isomerase: pgi.
D-Glucose 1-phosphate <=> D-Glucose 6-phosphate (R08639, EC 5.4.2.2). Catalysed by phosphoglucomutase: pgm.
D-Glucose 6-phosphate <=> D-Glucose. ATP + D-Glucose <=> ADP + D-Glucose 6-phosphate (R00299, EC 2.7.1.2). Catalysed by glucokinase: nagK (ERS451417_00452), glk (ERS451417_01643).
D-Gluconic acid <=> 6-Phospho-D-gluconate. ATP + D-Gluconic acid <=> ADP + 6-Phospho-D-gluconate (R01737, EC 2.7.1.12). Catalysed by gluconokinase: gntK (ERS451417_00173).
D-Glucose 6-phosphate <=> D-Fructose 6-phosphate (R00771, EC 5.3.1.9). Catalysed by glucose-6-phosphate isomerase: pgi.
D-Glucose 6-phosphate <=> 1D-myo-Inositol 3-phosphate (R07324, EC 5.5.1.4). Catalysed by myo-inositol-1-phosphate synthase: ino1 (ERS451417_00086).
1D-myo-Inositol 3-phosphate <=> myo-Inositol. 1D-myo-Inositol 3-phosphate + H2O <=> myo-Inositol + Orthophosphate (R01187, EC 3.1.3.25). Catalysed by myo-inositol-1(or 4)-monophosphatase: suhB (ERS451417_01426), impA_2 (ERS451417_01581).
Starch <=> D-Glucose 1-phosphate. Starch + Orthophosphate <=> Amylose + D-Glucose 1-phosphate (R02111, EC 2.4.1.1). Catalysed by glycogen phosphorylase: glgP (ERS451417_01574); 4-alpha-glucanotransferase: malQ (ERS451417_01742); pullulanase: amyX (ERS451417_00802).
L-Homoserine <=> O-Succinyl-L-homoserine. Succinyl-CoA + L-Homoserine <=> CoA + O-Succinyl-L-homoserine (R01777, EC 2.3.1.46). Catalysed by homoserine O-acetyltransferase/O-succinyltransferase: metX (ERS451417_00554).
Succinate <=> Fumarate. Quinone + Succinate <=> Hydroquinone + Fumarate (R02164, EC 1.3.5.1). Catalysed by succinate dehydrogenase flavoprotein subunit: sdhA (ERS451417_00294); succinate dehydrogenase iron-sulfur subunit: sdhC (ERS451417_00295); succinate dehydrogenase cytochrome b subunit: sdhB (ERS451417_00293).
Succinate <=> Succinyl-CoA. Succinyl-CoA + Acetate <=> Acetyl-CoA + Succinate (R10343, EC 2.8.3.18). Catalysed by succinyl-CoA:acetate CoA-transferase: cat1 (ERS451417_01927).
L-Threonine <=> 2-Oxobutanoate. L-Threonine <=> 2-Oxobutanoate + Ammonia (R00996, EC 4.3.1.19). Catalysed by threonine dehydratase: ilvA.
Fe-coproporphyrin III <=> Coproporphyrin III. Fe-coproporphyrin III + 2 H+ <=> Coproporphyrin III + Fe2+ (R11329, EC 4.99.1.9). Catalysed by protoporphyrin/coproporphyrin ferrochelatase: hemH.
Aminofructose 6-phosphate <=> Iminoerythrose 4-phosphate. Aminofructose 6-phosphate + D-Ribose 5-phosphate <=> Iminoerythrose 4-phosphate + Sedoheptulose 7-phosphate (R06590, EC 2.2.1.1). Catalysed by transketolase: tkt.
AMP <=> ADP. ATP + AMP <=> 2 ADP (R00127, EC 2.7.4.3). Catalysed by adenylate kinase: adk (ERS451417_00475).
IMP <=> 1-(5'-Phosphoribosyl)-5-formamido-4-imidazolecarboxamide. IMP + H2O <=> 1-(5'-Phosphoribosyl)-5-formamido-4-imidazolecarboxamide (R01127, EC 3.5.4.10). Catalysed by phosphoribosylaminoimidazolecarboxamide formyltransferase / IMP cyclohydrolase: purH (ERS451417_00746).
IMP <=> Xanthosine 5'-phosphate. IMP + NAD+ + H2O <=> Xanthosine 5'-phosphate + NADH + H+ (R01130, EC 1.1.1.205). Catalysed by IMP dehydrogenase: guaB (ERS451417_00514), ERS451417_00515.
Xanthosine 5'-phosphate <=> Xanthine. Xanthosine 5'-phosphate + Diphosphate <=> Xanthine + 5-Phospho-alpha-D-ribose 1-diphosphate (R02142, EC 2.4.2.8). Catalysed by hypoxanthine phosphoribosyltransferase: hpt (ERS451417_02019).
Xanthosine 5'-phosphate <=> Xanthosine. Xanthosine 5'-phosphate + H2O <=> Xanthosine + Orthophosphate (R02719, EC 3.1.3.5). Catalysed by 5'-nucleotidase: nagD_2 (ERS451417_01706).
Xanthosine <=> Xanthine. Xanthosine + H2O <=> Xanthine + D-Ribose (R02143, EC 3.2.2.1). Catalysed by purine nucleosidase: rihA_2 (ERS451417_02365).
Xanthosine <=> Xanthine. Xanthosine + Orthophosphate <=> Xanthine + alpha-D-Ribose 1-phosphate (R02297, EC 2.4.2.1). Catalysed by purine-nucleoside phosphorylase: deoD (ERS451417_00193).
L-Asparagine <=> L-Aspartate. L-Asparagine + H2O <=> L-Aspartate + Ammonia (R00485, EC 3.5.1.1). Catalysed by L-asparaginase: ansB (ERS451417_00414), ansA (ERS451417_01609).
L-Asparagine <=> L-Aspartate. ATP + L-Aspartate + L-Glutamine + H2O <=> AMP + Diphosphate + L-Asparagine + L-Glutamate (R00578, EC 6.3.5.4). Catalysed by asparagine synthase (glutamine-hydrolysing): ltsA (ERS451417_01654).
(S)-Lactate <=> Pyruvate. (S)-Lactate + NAD+ <=> Pyruvate + NADH + H+ (R00703, EC 1.1.1.27). Catalysed by L-lactate dehydrogenase: ldh (ERS451417_00349), ldhA (ERS451417_02277).
Ethanol <=> Acetaldehyde. Ethanol + NAD+ <=> Acetaldehyde + NADH + H+ (R00754, EC 1.1.1.1). Catalysed by alcohol dehydrogenase, propanol-preferring: adhA (ERS451417_02139).
5-Phosphoribosylamine <=> 5-Phospho-alpha-D-ribose 1-diphosphate. 5-Phosphoribosylamine + Diphosphate + L-Glutamate <=> L-Glutamine + 5-Phospho-alpha-D-ribose 1-diphosphate + H2O (R01072, EC 2.4.2.14). Catalysed by amidophosphoribosyltransferase: purF (ERS451417_01940).
L-Leucine <=> 4-Methyl-2-oxopentanoate. L-Leucine + 2-Oxoglutarate <=> 4-Methyl-2-oxopentanoate + L-Glutamate (R01090, EC 2.6.1.42). Catalysed by branched-chain amino acid aminotransferase: ilvE.
alpha-D-Glucose <=> beta-D-Glucose (R01602, EC 5.1.3.3). Catalysed by aldose 1-epimerase: galM (ERS451417_00914).
beta-D-Glucose <=> beta-D-Glucose 6-phosphate. ATP + beta-D-Glucose <=> ADP + beta-D-Glucose 6-phosphate (R01600, EC 2.7.1.2). Catalysed by glucokinase: nagK, glk.
beta-D-Glucose <=> beta-D-Glucose 6-phosphate. Polyphosphate + beta-D-Glucose <=> Polyphosphate + beta-D-Glucose 6-phosphate (R02187, EC 2.7.1.63). Catalysed by polyphosphate glucokinase: ppgK (ERS451417_01427).
Apo-[acyl-carrier protein] <=> Acyl-carrier protein. CoA + Apo-[acyl-carrier protein] <=> Adenosine 3',5'-bisphosphate + Acyl-carrier protein (R01625, EC 2.7.8.7). Catalysed by holo-[acyl-carrier protein] synthase: acpS (ERS451417_01844); enterobactin synthetase component D / holo-[acyl-carrier protein] synthase: pptA.
alpha-D-Glucose <=> alpha-D-Glucose 6-phosphate. ATP + alpha-D-Glucose <=> ADP + alpha-D-Glucose 6-phosphate (R01786, EC 2.7.1.2). Catalysed by glucokinase: nagK, glk.
alpha-D-Glucose <=> alpha-D-Glucose 6-phosphate. Polyphosphate + alpha-D-Glucose <=> Polyphosphate + alpha-D-Glucose 6-phosphate (R02189, EC 2.7.1.63). Catalysed by polyphosphate glucokinase: ppgK.
N-Acetylornithine <=> N-Acetyl-L-glutamate 5-semialdehyde. N-Acetylornithine + 2-Oxoglutarate <=> N-Acetyl-L-glutamate 5-semialdehyde + L-Glutamate (R02283, EC 2.6.1.11). Catalysed by acetylornithine/N-succinyldiaminopimelate aminotransferase: argD (ERS451417_01163).
(R,R)-Butane-2,3-diol <=> (R)-Acetoin. (R,R)-Butane-2,3-diol + NAD+ <=> (R)-Acetoin + NADH + H+ (R02946, EC 1.1.1.4). Catalysed by (R,R)-butanediol dehydrogenase / meso-butanediol dehydrogenase / diacetyl reductase: gutB (ERS451417_02172).
5-Phosphoribosylamine <=> 5'-Phosphoribosylglycinamide. ATP + 5-Phosphoribosylamine + Glycine <=> ADP + Orthophosphate + 5'-Phosphoribosylglycinamide (R04144, EC 6.3.4.13). Catalysed by phosphoribosylamine---glycine ligase: purD (ERS451417_01955).
5'-Phosphoribosylglycinamide <=> 5'-Phosphoribosyl-N-formylglycinamide. 10-Formyltetrahydrofolate + 5'-Phosphoribosylglycinamide <=> Tetrahydrofolate + 5'-Phosphoribosyl-N-formylglycinamide (R04325, EC 2.1.2.2). Catalysed by phosphoribosylglycinamide formyltransferase 1: purN (ERS451417_00745).
5'-Phosphoribosyl-N-formylglycinamide <=> 2-(Formamido)-N1-(5'-phosphoribosyl)acetamidine. ATP + 5'-Phosphoribosyl-N-formylglycinamide + L-Glutamine + H2O <=> ADP + Orthophosphate + 2-(Formamido)-N1-(5'-phosphoribosyl)acetamidine + L-Glutamate (R04463, EC 6.3.5.3). Catalysed by phosphoribosylformylglycinamidine synthase: purL (ERS451417_02159).
2-(Formamido)-N1-(5'-phosphoribosyl)acetamidine <=> Aminoimidazole ribotide. ATP + 2-(Formamido)-N1-(5'-phosphoribosyl)acetamidine <=> ADP + Orthophosphate + Aminoimidazole ribotide (R04208, EC 6.3.3.1). Catalysed by phosphoribosylformylglycinamidine cyclo-ligase: purM (ERS451417_01939).
Aminoimidazole ribotide <=> 5-Carboxyamino-1-(5-phospho-D-ribosyl)imidazole. ATP + Aminoimidazole ribotide + HCO3- <=> ADP + Orthophosphate + 5-Carboxyamino-1-(5-phospho-D-ribosyl)imidazole (R07404, EC 6.3.4.18). Catalysed by 5-(carboxyamino)imidazole ribonucleotide synthase: purK (ERS451417_00599).
5-Carboxyamino-1-(5-phospho-D-ribosyl)imidazole <=> 1-(5-Phospho-D-ribosyl)-5-amino-4-imidazolecarboxylate (R07405, EC 5.4.99.18). Catalysed by 5-(carboxyamino)imidazole ribonucleotide mutase: purE (ERS451417_00600).
1-(5-Phospho-D-ribosyl)-5-amino-4-imidazolecarboxylate <=> 1-(5'-Phosphoribosyl)-5-amino-4-(N-succinocarboxamide)-imidazole. ATP + 1-(5-Phospho-D-ribosyl)-5-amino-4-imidazolecarboxylate + L-Aspartate <=> ADP + Orthophosphate + 1-(5'-Phosphoribosyl)-5-amino-4-(N-succinocarboxamide)-imidazole (R04591, EC 6.3.2.6). Catalysed by phosphoribosylaminoimidazole-succinocarboxamide synthase: purC (ERS451417_01950).
1-(5'-Phosphoribosyl)-5-amino-4-(N-succinocarboxamide)-imidazole <=> 1-(5'-Phosphoribosyl)-5-amino-4-imidazolecarboxamide. 1-(5'-Phosphoribosyl)-5-amino-4-(N-succinocarboxamide)-imidazole <=> Fumarate + 1-(5'-Phosphoribosyl)-5-amino-4-imidazolecarboxamide (R04559, EC 4.3.2.2). Catalysed by adenylosuccinate lyase: purB (ERS451417_01951).
1-(5'-Phosphoribosyl)-5-amino-4-imidazolecarboxamide <=> 1-(5'-Phosphoribosyl)-5-formamido-4-imidazolecarboxamide. 10-Formyltetrahydrofolate + 1-(5'-Phosphoribosyl)-5-amino-4-imidazolecarboxamide <=> Tetrahydrofolate + 1-(5'-Phosphoribosyl)-5-formamido-4-imidazolecarboxamide (R04560, EC 2.1.2.3). Catalysed by phosphoribosylaminoimidazolecarboxamide formyltransferase / IMP cyclohydrolase: purH.
5'-Phosphoribosylglycinamide <=> 5'-Phosphoribosyl-N-formylglycinamide. Formate + ATP + 5'-Phosphoribosylglycinamide <=> ADP + Orthophosphate + 5'-Phosphoribosyl-N-formylglycinamide (R06974, EC 6.3.1.21). Catalysed by phosphoribosylglycinamide formyltransferase 2: purT (ERS451417_02061).
2-Octaprenyl-6-methoxy-1,4-benzoquinone <=> 2-Octaprenyl-3-methyl-6-methoxy-1,4-benzoquinone. 2-Octaprenyl-6-methoxy-1,4-benzoquinone + S-Adenosyl-L-methionine <=> 2-Octaprenyl-3-methyl-6-methoxy-1,4-benzoquinone + S-Adenosyl-L-homocysteine (R04990). Catalysed by demethylmenaquinone methyltransferase / 2-methoxy-6-polyprenyl-1,4-benzoquinol methylase: ubiE.
meso-2,3-Butanediol <=> (S)-Acetoin. meso-2,3-Butanediol + NAD+ <=> (S)-Acetoin + NADH + H+ (R10504, EC 1.1.1.-). Catalysed by (R,R)-butanediol dehydrogenase / meso-butanediol dehydrogenase / diacetyl reductase: gutB.
Very-long-chain acyl-CoA <=> Very-long-chain alpha-carboxyacyl-CoA. ATP + Very-long-chain acyl-CoA + HCO3- <=> ADP + Orthophosphate + Very-long-chain alpha-carboxyacyl-CoA (R13256, EC 6.4.1.-). Catalysed by acetyl-CoA/propionyl-CoA/long-chain acyl-CoA carboxylase, biotin carboxylase, biotin carboxyl carrier protein: accBC; long-chain acyl-CoA carboxylase carboxyl transferase subunit: accD (ERS451417_02222); propionyl-CoA/long-chain acyl-CoA carboxylase carboxyl transferase subunit: accD1, pccB1; acyl-CoA carboxylase epsilon subunit: accE.
Meromycolic acid <=> Meromycoloyl-[acp Pks13]. ATP + Meromycolic acid + Acyl-carrier protein <=> AMP + Diphosphate + Meromycoloyl-[acp Pks13] (R13274, EC 6.2.1.-). Catalysed by fatty acyl-AMP ligase FadD32: fadD1 (ERS451417_02224).
Trehalose mycolic-beta-ketoester <=> Trehalose monomycolate. Trehalose monomycolate + NADP+ <=> Trehalose mycolic-beta-ketoester + NADPH + H+ (R13276). Catalysed by mycolic acid reductase: cmrA (ERS451417_01830).
Trehalose monomycolate <=> Trehalose dimycolate + alpha,alpha-Trehalose. 2 Trehalose monomycolate <=> alpha,alpha-Trehalose + Trehalose dimycolate (R13277, EC 2.3.1.122). Catalysed by diacylglycerol O-acyltransferase / trehalose O-mycolyltransferase / mycolyltransferase Ag85: cmtB.
Links Sinigrin and Sinigrin-6-phosphate. Sinigrin + Protein N(pi)-phospho-L-histidine <=> Sinigrin-6-phosphate + Protein histidine (R13791, EC 2.7.1.-). Catalysed by beta-glucoside PTS system EIICBA component: ptsG (ERS451417_01144).
UDP-glucose <=> D-Glucose 1-phosphate. UTP + D-Glucose 1-phosphate <=> Diphosphate + UDP-glucose (R00289, EC 2.7.7.9). Catalysed by UTP--glucose-1-phosphate uridylyltransferase: galU (ERS451417_00767).
Sucrose <=> D-Fructose. Sucrose + H2O <=> D-Fructose + D-Glucose (R00801, EC 3.2.1.20, 3.2.1.26). Catalysed by alpha-glucosidase: malL_1 (ERS451417_00465); beta-fructofuranosidase: sacC (ERS451417_00892).
UDP-glucose <=> alpha,alpha'-Trehalose 6-phosphate. UDP-glucose + alpha-D-Glucose 6-phosphate <=> UDP + alpha,alpha'-Trehalose 6-phosphate (R02737, EC 2.4.1.15). Catalysed by trehalose 6-phosphate synthase: otsA (ERS451417_01969).
alpha,alpha'-Trehalose 6-phosphate <=> alpha,alpha-Trehalose. alpha,alpha'-Trehalose 6-phosphate + H2O <=> alpha,alpha-Trehalose + Orthophosphate (R02778, EC 3.1.3.12). Catalysed by trehalose 6-phosphate phosphatase: otsB (ERS451417_01971).
Enzyme N6-(dihydrolipoyl)lysine + NAD+ <=> Enzyme N6-(lipoyl)lysine + NADH + H+ (R07618, EC 1.8.1.4). Catalysed by dihydrolipoyl dehydrogenase: lpd.

Other genes on the map:
pks13 (ERS451417_02223): polyketide synthase involved in mycolic acid biosynthesis [K12437]

Modules complete in this genome:
Valine/isoleucine biosynthesis, pyruvate => valine / 2-oxobutanoate => isoleucine (M00019)
Cysteine biosynthesis, serine => cysteine (M00021)
Shikimate pathway, phosphoenolpyruvate + erythrose-4P => chorismate (M00022)
Tryptophan biosynthesis, chorismate => tryptophan (M00023)
C10-C20 isoprenoid biosynthesis, bacteria (M00364)
C10-C20 isoprenoid biosynthesis, archaea (M00365)
Histidine biosynthesis, PRPP => histidine (M00026)
Threonine biosynthesis, aspartate => homoserine => threonine (M00018)
C5 isoprenoid biosynthesis, non-mevalonate pathway (M00096)
Leucine biosynthesis, 2-oxoisovalerate => 2-oxoisocaproate (M00432)
dTDP-L-Rha biosynthesis, Glc-1P => dTDP-L-Rha (M00793)

Related pathways:
Glycolysis / Gluconeogenesis; Citrate cycle (TCA cycle); Pentose phosphate pathway; Ascorbate and aldarate metabolism; Ubiquinone and other terpenoid-quinone biosynthesis; Arginine biosynthesis; Purine metabolism; Alanine, aspartate and glutamate metabolism; Glycine, serine and threonine metabolism; Monobactam biosynthesis; Cysteine and methionine metabolism; Valine, leucine and isoleucine degradation; Valine, leucine and isoleucine biosynthesis; Lysine biosynthesis; Carbapenem biosynthesis; Histidine metabolism; Tryptophan metabolism; Phenylalanine, tyrosine and tryptophan biosynthesis; Novobiocin biosynthesis; Cyanoamino acid metabolism; Starch and sucrose metabolism; Streptomycin biosynthesis; Polyketide sugar unit biosynthesis; Acarbose and validamycin biosynthesis; Glycerophospholipid metabolism; Glyoxylate and dicarboxylate metabolism; Butanoate metabolism; Riboflavin metabolism; Pantothenate and CoA biosynthesis; Porphyrin metabolism; Terpenoid backbone biosynthesis; Biosynthesis of siderophore group nonribosomal peptides
